modelSCE_SOD (edkerk/pcSecYeastSpecies): Reactions with no subsystem (part 16 of 128)
Organism: Saccharomyces cerevisiae S288C
21258 reactions and 874 genes.

- CoA + zymosteryl oleate -> oleoyl-CoA + zymosterol in the endoplasmic reticulum membrane. acyl-CoA:sterol acyltransferase (oleoyl-CoA:zymosterol), ER membrane, encoded by ARE1.
- oleoyl-CoA + AMP + diphosphate -> CoA + ATP + oleate in the endoplasmic reticulum membrane. fatty-acid--CoA ligase (octadecenoate), ER membrane, encoded by FAA4.
- CoA + ATP + oleate -> oleoyl-CoA + AMP + diphosphate in the endoplasmic reticulum membrane. fatty-acid--CoA ligase (octadecenoate), ER membrane, encoded by FAA4.
- oleoyl-CoA + AMP + diphosphate -> CoA + ATP + oleate in the endoplasmic reticulum membrane. fatty-acid--CoA ligase (octadecenoate), ER membrane, encoded by FAA1.
- CoA + ATP + oleate -> oleoyl-CoA + AMP + diphosphate in the endoplasmic reticulum membrane. fatty-acid--CoA ligase (octadecenoate), ER membrane, encoded by FAA1.
- oleoyl-CoA + glycerol 3-phosphate -> CoA + 1-acyl-sn-glycerol 3-phosphate (18:1) in the endoplasmic reticulum membrane. glycerol-3-phosphate acyltransferase (18:1), ER membrane, encoded by GPT2.
- palmitoleoyl-CoA(4-) + 1-acyl-sn-glycerol 3-phosphate (18:1) -> CoA + phosphatidate (1-18:1, 2-16:1) in the endoplasmic reticulum membrane. 1-acyl-sn-glycerol-3-phosphate acyltransferase (1-18:1, 2-16:1), ER membrane, encoded by ALE1.
- H2O + phosphatidate (1-18:1, 2-16:1) -> phosphate + diglyceride (1-18:1, 2-16:1) in the endoplasmic reticulum membrane. PA phosphatase (1-18:1, 2-16:1), ER membrane, encoded by PAH1.
- palmitoyl-CoA + diglyceride (1-18:1, 2-16:1) -> CoA + triglyceride (1-18:1, 2-16:1, 3-16:0) in the endoplasmic reticulum membrane. diacylglycerol acyltransferase (1-18:1, 2-16:1, 3-16:0), ER membrane, encoded by ARE1.
- palmitoyl-CoA + diglyceride (1-18:1, 2-16:1) -> CoA + triglyceride (1-18:1, 2-16:1, 3-16:0) in the endoplasmic reticulum membrane. diacylglycerol acyltransferase (1-18:1, 2-16:1, 3-16:0), ER membrane, encoded by ARE2.
- palmitoyl-CoA + diglyceride (1-18:1, 2-16:1) -> CoA + triglyceride (1-18:1, 2-16:1, 3-16:0) in the endoplasmic reticulum membrane. diacylglycerol acyltransferase (1-18:1, 2-16:1, 3-16:0), ER membrane, encoded by DGA1.
- palmitoleoyl-CoA(4-) + diglyceride (1-18:1, 2-16:1) -> CoA + triglyceride (1-18:1, 2-16:1, 3-16:1) in the endoplasmic reticulum membrane. diacylglycerol acyltransferase (1-18:1, 2-16:1, 3-16:1), ER membrane, encoded by ARE1.
- triglyceride (1-18:1, 2-16:1, 3-16:1) + 1-acylglycerophosphoethanolamine (16:0) -> diglyceride (1-18:1, 2-16:1) + phosphatidylethanolamine (1-16:0, 2-16:1) in the endoplasmic reticulum membrane. PE (1-16:0, 2-16:1) diacylglycerol (1-18:1, 2-16:1) acyltransferase, ER membrane, encoded by LRO1.
- palmitoleoyl-CoA(4-) + diglyceride (1-18:1, 2-16:1) -> CoA + triglyceride (1-18:1, 2-16:1, 3-16:1) in the endoplasmic reticulum membrane. diacylglycerol acyltransferase (1-18:1, 2-16:1, 3-16:1), ER membrane, encoded by ARE2.
- triglyceride (1-18:1, 2-16:1, 3-16:1) + 1-acylglycerophosphoethanolamine (16:1) -> diglyceride (1-18:1, 2-16:1) + phosphatidylethanolamine (1-16:1, 2-16:1) in the endoplasmic reticulum membrane. PE (1-16:1, 2-16:1) diacylglycerol (1-18:1, 2-16:1) acyltransferase, ER membrane, encoded by LRO1.
- palmitoleoyl-CoA(4-) + diglyceride (1-18:1, 2-16:1) -> CoA + triglyceride (1-18:1, 2-16:1, 3-16:1) in the endoplasmic reticulum membrane. diacylglycerol acyltransferase (1-18:1, 2-16:1, 3-16:1), ER membrane, encoded by DGA1.
- triglyceride (1-18:1, 2-16:1, 3-16:1) + 1-acylglycerophosphoethanolamine (18:0) -> diglyceride (1-18:1, 2-16:1) + phosphatidylethanolamine (1-18:0, 2-16:1) in the endoplasmic reticulum membrane. PE (1-18:0, 2-16:1) diacylglycerol (1-18:1, 2-16:1) acyltransferase, ER membrane, encoded by LRO1.
- stearoyl-CoA + diglyceride (1-18:1, 2-16:1) -> CoA + triglyceride (1-18:1, 2-16:1, 3-18:0) in the endoplasmic reticulum membrane. diacylglycerol acyltransferase (1-18:1, 2-16:1, 3-18:0), ER membrane, encoded by ARE1.
- stearoyl-CoA + diglyceride (1-18:1, 2-16:1) -> CoA + triglyceride (1-18:1, 2-16:1, 3-18:0) in the endoplasmic reticulum membrane. diacylglycerol acyltransferase (1-18:1, 2-16:1, 3-18:0), ER membrane, encoded by ARE2.
- stearoyl-CoA + diglyceride (1-18:1, 2-16:1) -> CoA + triglyceride (1-18:1, 2-16:1, 3-18:0) in the endoplasmic reticulum membrane. diacylglycerol acyltransferase (1-18:1, 2-16:1, 3-18:0), ER membrane, encoded by DGA1.
- oleoyl-CoA + diglyceride (1-18:1, 2-16:1) -> CoA + triglyceride (1-18:1, 2-16:1, 3-18:1) in the endoplasmic reticulum membrane. diacylglycerol acyltransferase (1-18:1, 2-16:1, 3-18:1), ER membrane, encoded by ARE1.
- triglyceride (1-18:1, 2-16:1, 3-18:1) + 1-acylglycerophosphoethanolamine (16:0) -> diglyceride (1-18:1, 2-16:1) + phosphatidylethanolamine (1-16:0, 2-18:1) in the endoplasmic reticulum membrane. PE (1-16:0, 2-18:1) diacylglycerol (1-18:1, 2-16:1) acyltransferase, ER membrane, encoded by LRO1.
- oleoyl-CoA + diglyceride (1-18:1, 2-16:1) -> CoA + triglyceride (1-18:1, 2-16:1, 3-18:1) in the endoplasmic reticulum membrane. diacylglycerol acyltransferase (1-18:1, 2-16:1, 3-18:1), ER membrane, encoded by ARE2.
- triglyceride (1-18:1, 2-16:1, 3-18:1) + 1-acylglycerophosphoethanolamine (16:1) -> diglyceride (1-18:1, 2-16:1) + phosphatidylethanolamine (1-16:1, 2-18:1) in the endoplasmic reticulum membrane. PE (1-16:1, 2-18:1) diacylglycerol (1-18:1, 2-16:1) acyltransferase, ER membrane, encoded by LRO1.
- oleoyl-CoA + diglyceride (1-18:1, 2-16:1) -> CoA + triglyceride (1-18:1, 2-16:1, 3-18:1) in the endoplasmic reticulum membrane. diacylglycerol acyltransferase (1-18:1, 2-16:1, 3-18:1), ER membrane, encoded by DGA1.
- triglyceride (1-18:1, 2-16:1, 3-18:1) + 1-acylglycerophosphoethanolamine (18:0) -> diglyceride (1-18:1, 2-16:1) + phosphatidylethanolamine (1-18:0, 2-18:1) in the endoplasmic reticulum membrane. PE (1-18:0, 2-18:1) diacylglycerol (1-18:1, 2-16:1) acyltransferase, ER membrane, encoded by LRO1.
- diglyceride (1-18:1, 2-16:1) + CTP -> H+ + phosphatidate (1-18:1, 2-16:1) + CDP in the endoplasmic reticulum membrane. DAG kinase (1-18:1, 2-16:1), ER membrane, encoded by DGK1.
- H+ + phosphatidate (1-18:1, 2-16:1) + CTP -> diphosphate + CDP-diacylglycerol (1-18:1, 2-16:1) in the endoplasmic reticulum membrane. CDP-diacylglycerol synthase (1-18:1, 2-16:1), ER membrane, encoded by CDS1.
- diphosphate + CDP-diacylglycerol (1-18:1, 2-16:1) -> H+ + phosphatidate (1-18:1, 2-16:1) + CTP in the endoplasmic reticulum membrane. CDP-diacylglycerol synthase (1-18:1, 2-16:1), ER membrane, encoded by CDS1.
- H+ + phosphatidate (1-16:0, 2-16:1) + CTP -> diphosphate + CDP-diacylglycerol (1-16:0, 2-16:1) in the endoplasmic reticulum membrane. CDP-diacylglycerol synthase (1-16:0, 2-16:1), ER membrane, encoded by CDS1.
- diphosphate + CDP-diacylglycerol (1-16:0, 2-16:1) -> H+ + phosphatidate (1-16:0, 2-16:1) + CTP in the endoplasmic reticulum membrane. CDP-diacylglycerol synthase (1-16:0, 2-16:1), ER membrane, encoded by CDS1.
- H2O + phosphatidate (1-16:0, 2-16:1) -> phosphate + diglyceride (1-16:0, 2-16:1) in the endoplasmic reticulum membrane. PA phosphatase (1-16:0, 2-16:1), ER membrane, encoded by PAH1.
- palmitoyl-CoA + diglyceride (1-16:0, 2-16:1) -> CoA + triglyceride (1-16:0, 2-16:1, 3-16:0) in the endoplasmic reticulum membrane. diacylglycerol acyltransferase (1-16:0, 2-16:1, 3-16:0), ER membrane, encoded by ARE1.
- palmitoyl-CoA + diglyceride (1-16:0, 2-16:1) -> CoA + triglyceride (1-16:0, 2-16:1, 3-16:0) in the endoplasmic reticulum membrane. diacylglycerol acyltransferase (1-16:0, 2-16:1, 3-16:0), ER membrane, encoded by ARE2.
- palmitoyl-CoA + diglyceride (1-16:0, 2-16:1) -> CoA + triglyceride (1-16:0, 2-16:1, 3-16:0) in the endoplasmic reticulum membrane. diacylglycerol acyltransferase (1-16:0, 2-16:1, 3-16:0), ER membrane, encoded by DGA1.
- palmitoleoyl-CoA(4-) + diglyceride (1-16:0, 2-16:1) -> CoA + triglyceride (1-16:0, 2-16:1, 3-16:1) in the endoplasmic reticulum membrane. diacylglycerol acyltransferase (1-16:0, 2-16:1, 3-16:1), ER membrane, encoded by ARE1.
- triglyceride (1-16:0, 2-16:1, 3-16:1) + 1-acylglycerophosphoethanolamine (16:0) -> diglyceride (1-16:0, 2-16:1) + phosphatidylethanolamine (1-16:0, 2-16:1) in the endoplasmic reticulum membrane. PE (1-16:0, 2-16:1) diacylglycerol (1-16:0, 2-16:1) acyltransferase, ER membrane, encoded by LRO1.
- palmitoleoyl-CoA(4-) + diglyceride (1-16:0, 2-16:1) -> CoA + triglyceride (1-16:0, 2-16:1, 3-16:1) in the endoplasmic reticulum membrane. diacylglycerol acyltransferase (1-16:0, 2-16:1, 3-16:1), ER membrane, encoded by ARE2.
- triglyceride (1-16:0, 2-16:1, 3-16:1) + 1-acylglycerophosphoethanolamine (16:1) -> diglyceride (1-16:0, 2-16:1) + phosphatidylethanolamine (1-16:1, 2-16:1) in the endoplasmic reticulum membrane. PE (1-16:1, 2-16:1) diacylglycerol (1-16:0, 2-16:1) acyltransferase, ER membrane, encoded by LRO1.
- palmitoleoyl-CoA(4-) + diglyceride (1-16:0, 2-16:1) -> CoA + triglyceride (1-16:0, 2-16:1, 3-16:1) in the endoplasmic reticulum membrane. diacylglycerol acyltransferase (1-16:0, 2-16:1, 3-16:1), ER membrane, encoded by DGA1.
- triglyceride (1-16:0, 2-16:1, 3-16:1) + 1-acylglycerophosphoethanolamine (18:0) -> diglyceride (1-16:0, 2-16:1) + phosphatidylethanolamine (1-18:0, 2-16:1) in the endoplasmic reticulum membrane. PE (1-18:0, 2-16:1) diacylglycerol (1-16:0, 2-16:1) acyltransferase, ER membrane, encoded by LRO1.
- stearoyl-CoA + diglyceride (1-16:0, 2-16:1) -> CoA + triglyceride (1-16:0, 2-16:1, 3-18:0) in the endoplasmic reticulum membrane. diacylglycerol acyltransferase (1-16:0, 2-16:1, 3-18:0), ER membrane, encoded by ARE1.
- stearoyl-CoA + diglyceride (1-16:0, 2-16:1) -> CoA + triglyceride (1-16:0, 2-16:1, 3-18:0) in the endoplasmic reticulum membrane. diacylglycerol acyltransferase (1-16:0, 2-16:1, 3-18:0), ER membrane, encoded by ARE2.
- stearoyl-CoA + diglyceride (1-16:0, 2-16:1) -> CoA + triglyceride (1-16:0, 2-16:1, 3-18:0) in the endoplasmic reticulum membrane. diacylglycerol acyltransferase (1-16:0, 2-16:1, 3-18:0), ER membrane, encoded by DGA1.
- oleoyl-CoA + diglyceride (1-16:0, 2-16:1) -> CoA + triglyceride (1-16:0, 2-16:1, 3-18:1) in the endoplasmic reticulum membrane. diacylglycerol acyltransferase (1-16:0, 2-16:1, 3-18:1), ER membrane, encoded by ARE1.
- triglyceride (1-16:0, 2-16:1, 3-18:1) + 1-acylglycerophosphoethanolamine (16:0) -> diglyceride (1-16:0, 2-16:1) + phosphatidylethanolamine (1-16:0, 2-18:1) in the endoplasmic reticulum membrane. PE (1-16:0, 2-18:1) diacylglycerol (1-16:0, 2-16:1) acyltransferase, ER membrane, encoded by LRO1.
- oleoyl-CoA + diglyceride (1-16:0, 2-16:1) -> CoA + triglyceride (1-16:0, 2-16:1, 3-18:1) in the endoplasmic reticulum membrane. diacylglycerol acyltransferase (1-16:0, 2-16:1, 3-18:1), ER membrane, encoded by ARE2.
- triglyceride (1-16:0, 2-16:1, 3-18:1) + 1-acylglycerophosphoethanolamine (16:1) -> diglyceride (1-16:0, 2-16:1) + phosphatidylethanolamine (1-16:1, 2-18:1) in the endoplasmic reticulum membrane. PE (1-16:1, 2-18:1) diacylglycerol (1-16:0, 2-16:1) acyltransferase, ER membrane, encoded by LRO1.
- oleoyl-CoA + diglyceride (1-16:0, 2-16:1) -> CoA + triglyceride (1-16:0, 2-16:1, 3-18:1) in the endoplasmic reticulum membrane. diacylglycerol acyltransferase (1-16:0, 2-16:1, 3-18:1), ER membrane, encoded by DGA1.
- triglyceride (1-16:0, 2-16:1, 3-18:1) + 1-acylglycerophosphoethanolamine (18:0) -> diglyceride (1-16:0, 2-16:1) + phosphatidylethanolamine (1-18:0, 2-18:1) in the endoplasmic reticulum membrane. PE (1-18:0, 2-18:1) diacylglycerol (1-16:0, 2-16:1) acyltransferase, ER membrane, encoded by LRO1.
- diglyceride (1-16:0, 2-16:1) + CTP -> H+ + phosphatidate (1-16:0, 2-16:1) + CDP in the endoplasmic reticulum membrane. DAG kinase (1-16:0, 2-16:1), ER membrane, encoded by DGK1.
- diglyceride (1-16:0, 2-16:1) + CDP-ethanolamine -> H+ + CMP + phosphatidylethanolamine (1-16:0, 2-16:1) in the endoplasmic reticulum membrane. ethanolaminephosphotransferase (1-16:0, 2-16:1), ER membrane, encoded by EPT1.
- phosphatidylethanolamine (1-16:0, 2-16:1) + S-adenosyl-L-methionine -> H+ + S-adenosyl-L-homocysteine + phosphatidyl-N-methylethanolamine (1-16:0, 2-16:1) in the endoplasmic reticulum membrane. PE methyltransferase (1-16:0, 2-16:1), ER membrane, encoded by CHO2.
- S-adenosyl-L-methionine + phosphatidyl-N-methylethanolamine (1-16:0, 2-16:1) -> H+ + S-adenosyl-L-homocysteine + phosphatidyl-N,N-dimethylethanolamine (1-16:0, 2-16:1) in the endoplasmic reticulum membrane. phosphatidyl-N-methylethanolamine methyltransferase (1-16:0, 2-16:1), ER membrane, encoded by OPI3.
- S-adenosyl-L-methionine + phosphatidyl-N,N-dimethylethanolamine (1-16:0, 2-16:1) -> H+ + S-adenosyl-L-homocysteine + phosphatidylcholine (1-16:0, 2-16:1) in the endoplasmic reticulum membrane. phosphatidyl-N,N-dimethylethanolamine methyltransferase (1-16:0, 2-16:1), ER membrane, encoded by OPI3.
- diglyceride (1-16:0, 2-16:1) + phosphatidylcholine (1-16:0, 2-16:1) -> triglyceride (1-16:0, 2-16:1, 3-16:1) + 1-acylglycerophosphocholine (16:0) in the endoplasmic reticulum membrane. PC (1-16:0, 2-16:1) diacylglycerol (1-16:0, 2-16:1) acyltransferase, ER membrane, encoded by LRO1.
- triglyceride (1-16:0, 2-16:1, 3-16:1) + 1-acylglycerophosphoethanolamine (18:1) -> diglyceride (1-16:0, 2-16:1) + phosphatidylethanolamine (1-18:1, 2-16:1) in the endoplasmic reticulum membrane. PE (1-18:1, 2-16:1) diacylglycerol (1-16:0, 2-16:1) acyltransferase, ER membrane, encoded by LRO1.
- diglyceride (1-16:0, 2-16:1) + CDP-choline -> H+ + CMP + phosphatidylcholine (1-16:0, 2-16:1) in the endoplasmic reticulum membrane. cholinephosphotransferase (1-16:0, 2-16:1), ER membrane, encoded by EPT1.
- diglyceride (1-16:1, 2-16:1) + phosphatidylcholine (1-16:0, 2-16:1) -> triglyceride (1-16:1, 2-16:1, 3-16:1) + 1-acylglycerophosphocholine (16:0) in the endoplasmic reticulum membrane. PC (1-16:0, 2-16:1) diacylglycerol (1-16:1, 2-16:1) acyltransferase, ER membrane, encoded by LRO1.
- triglyceride (1-16:1, 2-16:1, 3-16:1) + 1-acylglycerophosphoethanolamine (16:0) -> diglyceride (1-16:1, 2-16:1) + phosphatidylethanolamine (1-16:0, 2-16:1) in the endoplasmic reticulum membrane. PE (1-16:0, 2-16:1) diacylglycerol (1-16:1, 2-16:1) acyltransferase, ER membrane, encoded by LRO1.
- palmitoyl-CoA + diglyceride (1-16:1, 2-16:1) -> CoA + triglyceride (1-16:1, 2-16:1, 3-16:0) in the endoplasmic reticulum membrane. diacylglycerol acyltransferase (1-16:1, 2-16:1, 3-16:0), ER membrane, encoded by ARE1.
- palmitoyl-CoA + diglyceride (1-16:1, 2-16:1) -> CoA + triglyceride (1-16:1, 2-16:1, 3-16:0) in the endoplasmic reticulum membrane. diacylglycerol acyltransferase (1-16:1, 2-16:1, 3-16:0), ER membrane, encoded by ARE2.
- palmitoyl-CoA + diglyceride (1-16:1, 2-16:1) -> CoA + triglyceride (1-16:1, 2-16:1, 3-16:0) in the endoplasmic reticulum membrane. diacylglycerol acyltransferase (1-16:1, 2-16:1, 3-16:0), ER membrane, encoded by DGA1.
- palmitoleoyl-CoA(4-) + diglyceride (1-16:1, 2-16:1) -> CoA + triglyceride (1-16:1, 2-16:1, 3-16:1) in the endoplasmic reticulum membrane. diacylglycerol acyltransferase (1-16:1, 2-16:1, 3-16:1), ER membrane, encoded by ARE1.
- triglyceride (1-16:1, 2-16:1, 3-16:1) + 1-acylglycerophosphoethanolamine (16:1) -> diglyceride (1-16:1, 2-16:1) + phosphatidylethanolamine (1-16:1, 2-16:1) in the endoplasmic reticulum membrane. PE (1-16:1, 2-16:1) diacylglycerol (1-16:1, 2-16:1) acyltransferase, ER membrane, encoded by LRO1.
- palmitoleoyl-CoA(4-) + diglyceride (1-16:1, 2-16:1) -> CoA + triglyceride (1-16:1, 2-16:1, 3-16:1) in the endoplasmic reticulum membrane. diacylglycerol acyltransferase (1-16:1, 2-16:1, 3-16:1), ER membrane, encoded by ARE2.
- triglyceride (1-16:1, 2-16:1, 3-16:1) + 1-acylglycerophosphoethanolamine (18:0) -> diglyceride (1-16:1, 2-16:1) + phosphatidylethanolamine (1-18:0, 2-16:1) in the endoplasmic reticulum membrane. PE (1-18:0, 2-16:1) diacylglycerol (1-16:1, 2-16:1) acyltransferase, ER membrane, encoded by LRO1.
- palmitoleoyl-CoA(4-) + diglyceride (1-16:1, 2-16:1) -> CoA + triglyceride (1-16:1, 2-16:1, 3-16:1) in the endoplasmic reticulum membrane. diacylglycerol acyltransferase (1-16:1, 2-16:1, 3-16:1), ER membrane, encoded by DGA1.
- triglyceride (1-16:1, 2-16:1, 3-16:1) + 1-acylglycerophosphoethanolamine (18:1) -> diglyceride (1-16:1, 2-16:1) + phosphatidylethanolamine (1-18:1, 2-16:1) in the endoplasmic reticulum membrane. PE (1-18:1, 2-16:1) diacylglycerol (1-16:1, 2-16:1) acyltransferase, ER membrane, encoded by LRO1.
- stearoyl-CoA + diglyceride (1-16:1, 2-16:1) -> CoA + triglyceride (1-16:1, 2-16:1, 3-18:0) in the endoplasmic reticulum membrane. diacylglycerol acyltransferase (1-16:1, 2-16:1, 3-18:0), ER membrane, encoded by ARE1.
- stearoyl-CoA + diglyceride (1-16:1, 2-16:1) -> CoA + triglyceride (1-16:1, 2-16:1, 3-18:0) in the endoplasmic reticulum membrane. diacylglycerol acyltransferase (1-16:1, 2-16:1, 3-18:0), ER membrane, encoded by ARE2.
- stearoyl-CoA + diglyceride (1-16:1, 2-16:1) -> CoA + triglyceride (1-16:1, 2-16:1, 3-18:0) in the endoplasmic reticulum membrane. diacylglycerol acyltransferase (1-16:1, 2-16:1, 3-18:0), ER membrane, encoded by DGA1.
- oleoyl-CoA + diglyceride (1-16:1, 2-16:1) -> CoA + triglyceride (1-16:1, 2-16:1, 3-18:1) in the endoplasmic reticulum membrane. diacylglycerol acyltransferase (1-16:1, 2-16:1, 3-18:1), ER membrane, encoded by ARE1.
- triglyceride (1-16:1, 2-16:1, 3-18:1) + 1-acylglycerophosphoethanolamine (16:0) -> diglyceride (1-16:1, 2-16:1) + phosphatidylethanolamine (1-16:0, 2-18:1) in the endoplasmic reticulum membrane. PE (1-16:0, 2-18:1) diacylglycerol (1-16:1, 2-16:1) acyltransferase, ER membrane, encoded by LRO1.
- oleoyl-CoA + diglyceride (1-16:1, 2-16:1) -> CoA + triglyceride (1-16:1, 2-16:1, 3-18:1) in the endoplasmic reticulum membrane. diacylglycerol acyltransferase (1-16:1, 2-16:1, 3-18:1), ER membrane, encoded by ARE2.
- triglyceride (1-16:1, 2-16:1, 3-18:1) + 1-acylglycerophosphoethanolamine (16:1) -> diglyceride (1-16:1, 2-16:1) + phosphatidylethanolamine (1-16:1, 2-18:1) in the endoplasmic reticulum membrane. PE (1-16:1, 2-18:1) diacylglycerol (1-16:1, 2-16:1) acyltransferase, ER membrane, encoded by LRO1.
- oleoyl-CoA + diglyceride (1-16:1, 2-16:1) -> CoA + triglyceride (1-16:1, 2-16:1, 3-18:1) in the endoplasmic reticulum membrane. diacylglycerol acyltransferase (1-16:1, 2-16:1, 3-18:1), ER membrane, encoded by DGA1.
- triglyceride (1-16:1, 2-16:1, 3-18:1) + 1-acylglycerophosphoethanolamine (18:0) -> diglyceride (1-16:1, 2-16:1) + phosphatidylethanolamine (1-18:0, 2-18:1) in the endoplasmic reticulum membrane. PE (1-18:0, 2-18:1) diacylglycerol (1-16:1, 2-16:1) acyltransferase, ER membrane, encoded by LRO1.
- diglyceride (1-16:1, 2-16:1) + CTP -> H+ + phosphatidate (1-16:1, 2-16:1) + CDP in the endoplasmic reticulum membrane. DAG kinase (1-16:1, 2-16:1), ER membrane, encoded by DGK1.
- H2O + phosphatidate (1-16:1, 2-16:1) -> phosphate + diglyceride (1-16:1, 2-16:1) in the endoplasmic reticulum membrane. PA phosphatase (1-16:1, 2-16:1), ER membrane, encoded by PAH1.
- diglyceride (1-16:1, 2-16:1) + CDP-ethanolamine -> H+ + CMP + phosphatidylethanolamine (1-16:1, 2-16:1) in the endoplasmic reticulum membrane. ethanolaminephosphotransferase (1-16:1, 2-16:1), ER membrane, encoded by EPT1.
- S-adenosyl-L-methionine + phosphatidylethanolamine (1-16:1, 2-16:1) -> H+ + S-adenosyl-L-homocysteine + phosphatidyl-N-methylethanolamine (1-16:1, 2-16:1) in the endoplasmic reticulum membrane. PE methyltransferase (1-16:1, 2-16:1), ER membrane, encoded by CHO2.
- S-adenosyl-L-methionine + phosphatidyl-N-methylethanolamine (1-16:1, 2-16:1) -> H+ + S-adenosyl-L-homocysteine + phosphatidyl-N,N-dimethylethanolamine (1-16:1, 2-16:1) in the endoplasmic reticulum membrane. phosphatidyl-N-methylethanolamine methyltransferase (1-16:1, 2-16:1), ER membrane, encoded by OPI3.
- S-adenosyl-L-methionine + phosphatidyl-N,N-dimethylethanolamine (1-16:1, 2-16:1) -> H+ + S-adenosyl-L-homocysteine + phosphatidylcholine (1-16:1, 2-16:1) in the endoplasmic reticulum membrane. phosphatidyl-N,N-dimethylethanolamine methyltransferase (1-16:1, 2-16:1), ER membrane, encoded by OPI3.
- diglyceride (1-16:0, 2-16:1) + phosphatidylcholine (1-16:1, 2-16:1) -> triglyceride (1-16:0, 2-16:1, 3-16:1) + 1-acylglycerophosphocholine (16:1) in the endoplasmic reticulum membrane. PC (1-16:1, 2-16:1) diacylglycerol (1-16:0, 2-16:1) acyltransferase, ER membrane, encoded by LRO1.
- triglyceride (1-16:0, 2-16:1, 3-16:1) + 1-acylglycerophosphocholine (16:0) -> diglyceride (1-16:0, 2-16:1) + phosphatidylcholine (1-16:0, 2-16:1) in the endoplasmic reticulum membrane. PC (1-16:0, 2-16:1) diacylglycerol (1-16:0, 2-16:1) acyltransferase, ER membrane, encoded by LRO1.
- diglyceride (1-16:0, 2-16:1) + CDP-choline -> H+ + CMP + phosphatidylcholine (1-16:0, 2-16:1) in the endoplasmic reticulum membrane. cholinephosphotransferase (1-16:0, 2-16:1), ER membrane, encoded by CPT1.
- diglyceride (1-18:0, 2-16:1) + phosphatidylcholine (1-16:0, 2-16:1) -> triglyceride (1-18:0, 2-16:1, 3-16:1) + 1-acylglycerophosphocholine (16:0) in the endoplasmic reticulum membrane. PC (1-16:0, 2-16:1) diacylglycerol (1-18:0, 2-16:1) acyltransferase, ER membrane, encoded by LRO1.
- triglyceride (1-18:0, 2-16:1, 3-16:1) + 1-acylglycerophosphoethanolamine (16:0) -> diglyceride (1-18:0, 2-16:1) + phosphatidylethanolamine (1-16:0, 2-16:1) in the endoplasmic reticulum membrane. PE (1-16:0, 2-16:1) diacylglycerol (1-18:0, 2-16:1) acyltransferase, ER membrane, encoded by LRO1.
- palmitoyl-CoA + diglyceride (1-18:0, 2-16:1) -> CoA + triglyceride (1-18:0, 2-16:1, 3-16:0) in the endoplasmic reticulum membrane. diacylglycerol acyltransferase (1-18:0, 2-16:1, 3-16:0), ER membrane, encoded by ARE1.
- palmitoyl-CoA + diglyceride (1-18:0, 2-16:1) -> CoA + triglyceride (1-18:0, 2-16:1, 3-16:0) in the endoplasmic reticulum membrane. diacylglycerol acyltransferase (1-18:0, 2-16:1, 3-16:0), ER membrane, encoded by ARE2.
- palmitoyl-CoA + diglyceride (1-18:0, 2-16:1) -> CoA + triglyceride (1-18:0, 2-16:1, 3-16:0) in the endoplasmic reticulum membrane. diacylglycerol acyltransferase (1-18:0, 2-16:1, 3-16:0), ER membrane, encoded by DGA1.
- palmitoleoyl-CoA(4-) + diglyceride (1-18:0, 2-16:1) -> CoA + triglyceride (1-18:0, 2-16:1, 3-16:1) in the endoplasmic reticulum membrane. diacylglycerol acyltransferase (1-18:0, 2-16:1, 3-16:1), ER membrane, encoded by ARE1.
- triglyceride (1-18:0, 2-16:1, 3-16:1) + 1-acylglycerophosphoethanolamine (16:1) -> diglyceride (1-18:0, 2-16:1) + phosphatidylethanolamine (1-16:1, 2-16:1) in the endoplasmic reticulum membrane. PE (1-16:1, 2-16:1) diacylglycerol (1-18:0, 2-16:1) acyltransferase, ER membrane, encoded by LRO1.
- palmitoleoyl-CoA(4-) + diglyceride (1-18:0, 2-16:1) -> CoA + triglyceride (1-18:0, 2-16:1, 3-16:1) in the endoplasmic reticulum membrane. diacylglycerol acyltransferase (1-18:0, 2-16:1, 3-16:1), ER membrane, encoded by ARE2.
- triglyceride (1-18:0, 2-16:1, 3-16:1) + 1-acylglycerophosphoethanolamine (18:0) -> diglyceride (1-18:0, 2-16:1) + phosphatidylethanolamine (1-18:0, 2-16:1) in the endoplasmic reticulum membrane. PE (1-18:0, 2-16:1) diacylglycerol (1-18:0, 2-16:1) acyltransferase, ER membrane, encoded by LRO1.
- palmitoleoyl-CoA(4-) + diglyceride (1-18:0, 2-16:1) -> CoA + triglyceride (1-18:0, 2-16:1, 3-16:1) in the endoplasmic reticulum membrane. diacylglycerol acyltransferase (1-18:0, 2-16:1, 3-16:1), ER membrane, encoded by DGA1.
- triglyceride (1-18:0, 2-16:1, 3-16:1) + 1-acylglycerophosphoethanolamine (18:1) -> diglyceride (1-18:0, 2-16:1) + phosphatidylethanolamine (1-18:1, 2-16:1) in the endoplasmic reticulum membrane. PE (1-18:1, 2-16:1) diacylglycerol (1-18:0, 2-16:1) acyltransferase, ER membrane, encoded by LRO1.
- stearoyl-CoA + diglyceride (1-18:0, 2-16:1) -> CoA + triglyceride (1-18:0, 2-16:1, 3-18:0) in the endoplasmic reticulum membrane. diacylglycerol acyltransferase (1-18:0, 2-16:1, 3-18:0), ER membrane, encoded by ARE1.
- stearoyl-CoA + diglyceride (1-18:0, 2-16:1) -> CoA + triglyceride (1-18:0, 2-16:1, 3-18:0) in the endoplasmic reticulum membrane. diacylglycerol acyltransferase (1-18:0, 2-16:1, 3-18:0), ER membrane, encoded by ARE2.
- stearoyl-CoA + diglyceride (1-18:0, 2-16:1) -> CoA + triglyceride (1-18:0, 2-16:1, 3-18:0) in the endoplasmic reticulum membrane. diacylglycerol acyltransferase (1-18:0, 2-16:1, 3-18:0), ER membrane, encoded by DGA1.
- oleoyl-CoA + diglyceride (1-18:0, 2-16:1) -> CoA + triglyceride (1-18:0, 2-16:1, 3-18:1) in the endoplasmic reticulum membrane. diacylglycerol acyltransferase (1-18:0, 2-16:1, 3-18:1), ER membrane, encoded by ARE1.
- triglyceride (1-18:0, 2-16:1, 3-18:1) + 1-acylglycerophosphoethanolamine (16:0) -> diglyceride (1-18:0, 2-16:1) + phosphatidylethanolamine (1-16:0, 2-18:1) in the endoplasmic reticulum membrane. PE (1-16:0, 2-18:1) diacylglycerol (1-18:0, 2-16:1) acyltransferase, ER membrane, encoded by LRO1.
- oleoyl-CoA + diglyceride (1-18:0, 2-16:1) -> CoA + triglyceride (1-18:0, 2-16:1, 3-18:1) in the endoplasmic reticulum membrane. diacylglycerol acyltransferase (1-18:0, 2-16:1, 3-18:1), ER membrane, encoded by ARE2.
- triglyceride (1-18:0, 2-16:1, 3-18:1) + 1-acylglycerophosphoethanolamine (16:1) -> diglyceride (1-18:0, 2-16:1) + phosphatidylethanolamine (1-16:1, 2-18:1) in the endoplasmic reticulum membrane. PE (1-16:1, 2-18:1) diacylglycerol (1-18:0, 2-16:1) acyltransferase, ER membrane, encoded by LRO1.
- oleoyl-CoA + diglyceride (1-18:0, 2-16:1) -> CoA + triglyceride (1-18:0, 2-16:1, 3-18:1) in the endoplasmic reticulum membrane. diacylglycerol acyltransferase (1-18:0, 2-16:1, 3-18:1), ER membrane, encoded by DGA1.
- triglyceride (1-18:0, 2-16:1, 3-18:1) + 1-acylglycerophosphoethanolamine (18:0) -> diglyceride (1-18:0, 2-16:1) + phosphatidylethanolamine (1-18:0, 2-18:1) in the endoplasmic reticulum membrane. PE (1-18:0, 2-18:1) diacylglycerol (1-18:0, 2-16:1) acyltransferase, ER membrane, encoded by LRO1.
- diglyceride (1-18:0, 2-16:1) + CTP -> H+ + phosphatidate (1-18:0, 2-16:1) + CDP in the endoplasmic reticulum membrane. DAG kinase (1-18:0, 2-16:1), ER membrane, encoded by DGK1.
- H2O + phosphatidate (1-18:0, 2-16:1) -> phosphate + diglyceride (1-18:0, 2-16:1) in the endoplasmic reticulum membrane. PA phosphatase (1-18:0, 2-16:1), ER membrane, encoded by PAH1.
- diglyceride (1-18:0, 2-16:1) + CDP-ethanolamine -> H+ + CMP + phosphatidylethanolamine (1-18:0, 2-16:1) in the endoplasmic reticulum membrane. ethanolaminephosphotransferase (1-18:0, 2-16:1), ER membrane, encoded by EPT1.
- S-adenosyl-L-methionine + phosphatidylethanolamine (1-18:0, 2-16:1) -> H+ + S-adenosyl-L-homocysteine + phosphatidyl-N-methylethanolamine (1-18:0, 2-16:1) in the endoplasmic reticulum membrane. PE methyltransferase (1-18:0, 2-16:1), ER membrane, encoded by CHO2.
- S-adenosyl-L-methionine + phosphatidyl-N-methylethanolamine (1-18:0, 2-16:1) -> H+ + S-adenosyl-L-homocysteine + phosphatidyl-N,N-dimethylethanolamine (1-18:0, 2-16:1) in the endoplasmic reticulum membrane. phosphatidyl-N-methylethanolamine methyltransferase (1-18:0, 2-16:1), ER membrane, encoded by OPI3.
- S-adenosyl-L-methionine + phosphatidyl-N,N-dimethylethanolamine (1-18:0, 2-16:1) -> H+ + S-adenosyl-L-homocysteine + phosphatidylcholine (1-18:0, 2-16:1) in the endoplasmic reticulum membrane. phosphatidyl-N,N-dimethylethanolamine methyltransferase (1-18:0, 2-16:1), ER membrane, encoded by OPI3.
- diglyceride (1-16:0, 2-16:1) + phosphatidylcholine (1-18:0, 2-16:1) -> triglyceride (1-16:0, 2-16:1, 3-16:1) + 1-acylglycerophosphocholine (18:0) in the endoplasmic reticulum membrane. PC (1-18:0, 2-16:1) diacylglycerol (1-16:0, 2-16:1) acyltransferase, ER membrane, encoded by LRO1.
- triglyceride (1-16:0, 2-16:1, 3-16:1) + 1-acylglycerophosphocholine (16:1) -> diglyceride (1-16:0, 2-16:1) + phosphatidylcholine (1-16:1, 2-16:1) in the endoplasmic reticulum membrane. PC (1-16:1, 2-16:1) diacylglycerol (1-16:0, 2-16:1) acyltransferase, ER membrane, encoded by LRO1.
- diglyceride (1-16:0, 2-16:1) + phosphatidylethanolamine (1-16:0, 2-16:1) -> triglyceride (1-16:0, 2-16:1, 3-16:1) + 1-acylglycerophosphoethanolamine (16:0) in the endoplasmic reticulum membrane. PE (1-16:0, 2-16:1) diacylglycerol (1-16:0, 2-16:1) acyltransferase, ER membrane, encoded by LRO1.
- triglyceride (1-16:0, 2-16:1, 3-16:1) + 1-acylglycerophosphocholine (18:0) -> diglyceride (1-16:0, 2-16:1) + phosphatidylcholine (1-18:0, 2-16:1) in the endoplasmic reticulum membrane. PC (1-18:0, 2-16:1) diacylglycerol (1-16:0, 2-16:1) acyltransferase, ER membrane, encoded by LRO1.
- diglyceride (1-16:0, 2-16:1) + phosphatidylethanolamine (1-16:1, 2-16:1) -> triglyceride (1-16:0, 2-16:1, 3-16:1) + 1-acylglycerophosphoethanolamine (16:1) in the endoplasmic reticulum membrane. PE (1-16:1, 2-16:1) diacylglycerol (1-16:0, 2-16:1) acyltransferase, ER membrane, encoded by LRO1.
- triglyceride (1-16:0, 2-16:1, 3-16:1) + 1-acylglycerophosphocholine (18:1) -> diglyceride (1-16:0, 2-16:1) + phosphatidylcholine (1-18:1, 2-16:1) in the endoplasmic reticulum membrane. PC (1-18:1, 2-16:1) diacylglycerol (1-16:0, 2-16:1) acyltransferase, ER membrane, encoded by LRO1.
- diglyceride (1-16:0, 2-16:1) + phosphatidylethanolamine (1-18:0, 2-16:1) -> triglyceride (1-16:0, 2-16:1, 3-16:1) + 1-acylglycerophosphoethanolamine (18:0) in the endoplasmic reticulum membrane. PE (1-18:0, 2-16:1) diacylglycerol (1-16:0, 2-16:1) acyltransferase, ER membrane, encoded by LRO1.
- triglyceride (1-16:0, 2-18:1, 3-16:1) + 1-acylglycerophosphoethanolamine (18:0) -> diglyceride (1-16:0, 2-18:1) + phosphatidylethanolamine (1-18:0, 2-16:1) in the endoplasmic reticulum membrane. PE (1-18:0, 2-16:1) diacylglycerol (1-16:0, 2-18:1) acyltransferase, ER membrane, encoded by LRO1.
- palmitoyl-CoA + diglyceride (1-16:0, 2-18:1) -> CoA + triglyceride (1-16:0, 2-18:1, 3-16:0) in the endoplasmic reticulum membrane. diacylglycerol acyltransferase (1-16:0, 2-18:1, 3-16:0), ER membrane, encoded by ARE1.
- palmitoyl-CoA + diglyceride (1-16:0, 2-18:1) -> CoA + triglyceride (1-16:0, 2-18:1, 3-16:0) in the endoplasmic reticulum membrane. diacylglycerol acyltransferase (1-16:0, 2-18:1, 3-16:0), ER membrane, encoded by ARE2.
- palmitoyl-CoA + diglyceride (1-16:0, 2-18:1) -> CoA + triglyceride (1-16:0, 2-18:1, 3-16:0) in the endoplasmic reticulum membrane. diacylglycerol acyltransferase (1-16:0, 2-18:1, 3-16:0), ER membrane, encoded by DGA1.
- palmitoleoyl-CoA(4-) + diglyceride (1-16:0, 2-18:1) -> CoA + triglyceride (1-16:0, 2-18:1, 3-16:1) in the endoplasmic reticulum membrane. diacylglycerol acyltransferase (1-16:0, 2-18:1, 3-16:1), ER membrane, encoded by ARE1.
- triglyceride (1-16:0, 2-18:1, 3-16:1) + 1-acylglycerophosphoethanolamine (16:0) -> diglyceride (1-16:0, 2-18:1) + phosphatidylethanolamine (1-16:0, 2-16:1) in the endoplasmic reticulum membrane. PE (1-16:0, 2-16:1) diacylglycerol (1-16:0, 2-18:1) acyltransferase, ER membrane, encoded by LRO1.
- palmitoleoyl-CoA(4-) + diglyceride (1-16:0, 2-18:1) -> CoA + triglyceride (1-16:0, 2-18:1, 3-16:1) in the endoplasmic reticulum membrane. diacylglycerol acyltransferase (1-16:0, 2-18:1, 3-16:1), ER membrane, encoded by ARE2.
- triglyceride (1-16:0, 2-18:1, 3-16:1) + 1-acylglycerophosphoethanolamine (16:1) -> diglyceride (1-16:0, 2-18:1) + phosphatidylethanolamine (1-16:1, 2-16:1) in the endoplasmic reticulum membrane. PE (1-16:1, 2-16:1) diacylglycerol (1-16:0, 2-18:1) acyltransferase, ER membrane, encoded by LRO1.
- palmitoleoyl-CoA(4-) + diglyceride (1-16:0, 2-18:1) -> CoA + triglyceride (1-16:0, 2-18:1, 3-16:1) in the endoplasmic reticulum membrane. diacylglycerol acyltransferase (1-16:0, 2-18:1, 3-16:1), ER membrane, encoded by DGA1.
- triglyceride (1-16:0, 2-18:1, 3-16:1) + 1-acylglycerophosphoethanolamine (18:1) -> diglyceride (1-16:0, 2-18:1) + phosphatidylethanolamine (1-18:1, 2-16:1) in the endoplasmic reticulum membrane. PE (1-18:1, 2-16:1) diacylglycerol (1-16:0, 2-18:1) acyltransferase, ER membrane, encoded by LRO1.
- stearoyl-CoA + diglyceride (1-16:0, 2-18:1) -> CoA + triglyceride (1-16:0, 2-18:1, 3-18:0) in the endoplasmic reticulum membrane. diacylglycerol acyltransferase (1-16:0, 2-18:1, 3-18:0), ER membrane, encoded by ARE1.
- stearoyl-CoA + diglyceride (1-16:0, 2-18:1) -> CoA + triglyceride (1-16:0, 2-18:1, 3-18:0) in the endoplasmic reticulum membrane. diacylglycerol acyltransferase (1-16:0, 2-18:1, 3-18:0), ER membrane, encoded by ARE2.
- stearoyl-CoA + diglyceride (1-16:0, 2-18:1) -> CoA + triglyceride (1-16:0, 2-18:1, 3-18:0) in the endoplasmic reticulum membrane. diacylglycerol acyltransferase (1-16:0, 2-18:1, 3-18:0), ER membrane, encoded by DGA1.
- oleoyl-CoA + diglyceride (1-16:0, 2-18:1) -> CoA + triglyceride (1-16:0, 2-18:1, 3-18:1) in the endoplasmic reticulum membrane. diacylglycerol acyltransferase (1-16:0, 2-18:1, 3-18:1), ER membrane, encoded by ARE1.
- triglyceride (1-16:0, 2-18:1, 3-18:1) + 1-acylglycerophosphoethanolamine (16:0) -> diglyceride (1-16:0, 2-18:1) + phosphatidylethanolamine (1-16:0, 2-18:1) in the endoplasmic reticulum membrane. PE (1-16:0, 2-18:1) diacylglycerol (1-16:0, 2-18:1) acyltransferase, ER membrane, encoded by LRO1.
- oleoyl-CoA + diglyceride (1-16:0, 2-18:1) -> CoA + triglyceride (1-16:0, 2-18:1, 3-18:1) in the endoplasmic reticulum membrane. diacylglycerol acyltransferase (1-16:0, 2-18:1, 3-18:1), ER membrane, encoded by ARE2.
- triglyceride (1-16:0, 2-18:1, 3-18:1) + 1-acylglycerophosphoethanolamine (16:1) -> diglyceride (1-16:0, 2-18:1) + phosphatidylethanolamine (1-16:1, 2-18:1) in the endoplasmic reticulum membrane. PE (1-16:1, 2-18:1) diacylglycerol (1-16:0, 2-18:1) acyltransferase, ER membrane, encoded by LRO1.
- oleoyl-CoA + diglyceride (1-16:0, 2-18:1) -> CoA + triglyceride (1-16:0, 2-18:1, 3-18:1) in the endoplasmic reticulum membrane. diacylglycerol acyltransferase (1-16:0, 2-18:1, 3-18:1), ER membrane, encoded by DGA1.
- triglyceride (1-16:0, 2-18:1, 3-18:1) + 1-acylglycerophosphoethanolamine (18:0) -> diglyceride (1-16:0, 2-18:1) + phosphatidylethanolamine (1-18:0, 2-18:1) in the endoplasmic reticulum membrane. PE (1-18:0, 2-18:1) diacylglycerol (1-16:0, 2-18:1) acyltransferase, ER membrane, encoded by LRO1.
- diglyceride (1-16:0, 2-18:1) + CTP -> H+ + phosphatidate (1-16:0, 2-18:1) + CDP in the endoplasmic reticulum membrane. DAG kinase (1-16:0, 2-18:1), ER membrane, encoded by DGK1.
- H2O + phosphatidate (1-16:0, 2-18:1) -> phosphate + diglyceride (1-16:0, 2-18:1) in the endoplasmic reticulum membrane. PA phosphatase (1-16:0, 2-18:1), ER membrane, encoded by PAH1.
- diglyceride (1-16:0, 2-18:1) + CDP-ethanolamine -> H+ + CMP + phosphatidylethanolamine (1-16:0, 2-18:1) in the endoplasmic reticulum membrane. ethanolaminephosphotransferase (1-16:0, 2-18:1), ER membrane, encoded by EPT1.
- S-adenosyl-L-methionine + phosphatidylethanolamine (1-16:0, 2-18:1) -> H+ + S-adenosyl-L-homocysteine + phosphatidyl-N-methylethanolamine (1-16:0, 2-18:1) in the endoplasmic reticulum membrane. PE methyltransferase (1-16:0, 2-18:1), ER membrane, encoded by CHO2.
- S-adenosyl-L-methionine + phosphatidyl-N-methylethanolamine (1-16:0, 2-18:1) -> H+ + S-adenosyl-L-homocysteine + phosphatidyl-N,N-dimethylethanolamine (1-16:0, 2-18:1) in the endoplasmic reticulum membrane. phosphatidyl-N-methylethanolamine methyltransferase (1-16:0, 2-18:1), ER membrane, encoded by OPI3.
- S-adenosyl-L-methionine + phosphatidyl-N,N-dimethylethanolamine (1-16:0, 2-18:1) -> H+ + S-adenosyl-L-homocysteine + phosphatidylcholine (1-16:0, 2-18:1) in the endoplasmic reticulum membrane. phosphatidyl-N,N-dimethylethanolamine methyltransferase (1-16:0, 2-18:1), ER membrane, encoded by OPI3.
- diglyceride (1-16:0, 2-16:1) + phosphatidylcholine (1-16:0, 2-18:1) -> triglyceride (1-16:0, 2-16:1, 3-18:1) + 1-acylglycerophosphocholine (16:0) in the endoplasmic reticulum membrane. PC (1-16:0, 2-18:1) diacylglycerol (1-16:0, 2-16:1) acyltransferase, ER membrane, encoded by LRO1.
- triglyceride (1-16:0, 2-16:1, 3-18:1) + 1-acylglycerophosphoethanolamine (18:1) -> diglyceride (1-16:0, 2-16:1) + phosphatidylethanolamine (1-18:1, 2-18:1) in the endoplasmic reticulum membrane. PE (1-18:1, 2-18:1) diacylglycerol (1-16:0, 2-16:1) acyltransferase, ER membrane, encoded by LRO1.
- diglyceride (1-16:0, 2-16:1) + phosphatidylethanolamine (1-18:1, 2-16:1) -> triglyceride (1-16:0, 2-16:1, 3-16:1) + 1-acylglycerophosphoethanolamine (18:1) in the endoplasmic reticulum membrane. PE (1-18:1, 2-16:1) diacylglycerol (1-16:0, 2-16:1) acyltransferase, ER membrane, encoded by LRO1.
- triglyceride (1-16:1, 2-16:1, 3-18:1) + 1-acylglycerophosphoethanolamine (18:1) -> diglyceride (1-16:1, 2-16:1) + phosphatidylethanolamine (1-18:1, 2-18:1) in the endoplasmic reticulum membrane. PE (1-18:1, 2-18:1) diacylglycerol (1-16:1, 2-16:1) acyltransferase, ER membrane, encoded by LRO1.
- diglyceride (1-16:1, 2-16:1) + CDP-choline -> H+ + CMP + phosphatidylcholine (1-16:1, 2-16:1) in the endoplasmic reticulum membrane. cholinephosphotransferase (1-16:1, 2-16:1), ER membrane, encoded by EPT1.
- diglyceride (1-16:1, 2-16:1) + phosphatidylcholine (1-16:1, 2-16:1) -> triglyceride (1-16:1, 2-16:1, 3-16:1) + 1-acylglycerophosphocholine (16:1) in the endoplasmic reticulum membrane. PC (1-16:1, 2-16:1) diacylglycerol (1-16:1, 2-16:1) acyltransferase, ER membrane, encoded by LRO1.
- triglyceride (1-16:1, 2-16:1, 3-16:1) + 1-acylglycerophosphocholine (16:0) -> diglyceride (1-16:1, 2-16:1) + phosphatidylcholine (1-16:0, 2-16:1) in the endoplasmic reticulum membrane. PC (1-16:0, 2-16:1) diacylglycerol (1-16:1, 2-16:1) acyltransferase, ER membrane, encoded by LRO1.
- diglyceride (1-16:1, 2-16:1) + CDP-choline -> H+ + CMP + phosphatidylcholine (1-16:1, 2-16:1) in the endoplasmic reticulum membrane. cholinephosphotransferase (1-16:1, 2-16:1), ER membrane, encoded by CPT1.
- diglyceride (1-18:0, 2-16:1) + phosphatidylcholine (1-16:1, 2-16:1) -> triglyceride (1-18:0, 2-16:1, 3-16:1) + 1-acylglycerophosphocholine (16:1) in the endoplasmic reticulum membrane. PC (1-16:1, 2-16:1) diacylglycerol (1-18:0, 2-16:1) acyltransferase, ER membrane, encoded by LRO1.